Streptomycin biosynthesis in Tropheryma whipplei str. Twist
Subsystem of KBase model GCF_000007485.1, a genome-scale metabolic model of Tropheryma whipplei str. Twist. It holds 4 reactions and 4 genes.
The model file names no subsystems; reactions are grouped by the subsystem or pathway that their identifiers have in BiGG, VMH, KEGG or MetaCyc, so a group may be only a fragment of its pathway.

1. dTTP:alpha-D-glucose-1-phosphate thymidylyltransferase, EC 2.7.7.24
   Glucose-1-phosphate + TTP <=> PPi + dTDPglucose  (cytosol)
   Genes: TWT_RS00175

2. dTDPglucose 4,6-hydro-lyase, EC 4.2.1.46
   dTDPglucose => H2O + dTDP-4-oxo-6-deoxy-D-glucose  (cytosol)
   Genes: TWT_RS00165

3. dTDP-4-dehydro-6-deoxy-D-glucose 3,5-epimerase, EC 5.1.3.13
   dTDP-4-oxo-6-deoxy-D-glucose <=> dTDP-4-oxo-L-rhamnose  (cytosol)
   Genes: TWT_RS00170

4. dTDP-6-deoxy-L-mannose:NADP+ 4-oxidoreductase, EC 1.1.1.133
   NADP + dTDP-rhamnose <=> NADPH + H+ + dTDP-4-oxo-L-rhamnose  (cytosol)
   Genes: TWT_RS00160

Genes: TWT_RS00170, TWT_RS00165, TWT_RS00175, TWT_RS00160